One subsystem of . (ModelSEED/MicrobiomeNotebooks), a genome-scale metabolic model of Ruminococcus gauvreauii DSM 19829: 11 reactions and 4 genes.
The model file names no subsystems; reactions are grouped by the subsystem or pathway that their identifiers have in BiGG, VMH, KEGG or MetaCyc, so a group may be only a fragment of its pathway.

1. Octanoyl-CoA:oxygen 2-oxidoreductase, EC 1.3.3.6, 1.3.99.-, 1.3.99.13
   FAD + H+ + Octanoyl-CoA <-> FADH2 + (2E)-Octenoyl-CoA  (cytosol)
   Genes: DBGIOG_18215 or DBGIOG_18230

2. (S)-3-Hydroxybutanoyl-CoA:NAD+ oxidoreductase, EC 1.1.1.211, 1.1.1.35
   NAD + (S)-3-Hydroxybutyryl-CoA <-> NADH + H+ + Acetoacetyl-CoA  (cytosol)
   Genes: DBGIOG_07800

3. Acetyl-CoA:acetyl-CoA C-acetyltransferase, EC 2.3.1.9
   2 Acetyl-CoA <-> CoA + Acetoacetyl-CoA  (cytosol)
   Genes: DBGIOG_13990 or DBGIOG_13990

4. Lauroyl-CoA:(acceptor) 2,3-oxidoreductase, EC 1.3.3.6, 1.3.99.-, 1.3.99.13
   FAD + H+ + Lauroyl-CoA <-> FADH2 + (2E)-Dodecenoyl-CoA  (cytosol)
   Genes: DBGIOG_18215 or DBGIOG_18230

5. Decanoyl-CoA:(acceptor) 2,3-oxidoreductase, EC 1.3.3.6, 1.3.99.-, 1.3.99.13
   FAD + H+ + Decanoyl-CoA <-> FADH2 + (2E)-Decenoyl-CoA  (cytosol)
   Genes: DBGIOG_18215 or DBGIOG_18230

6. Glutaryl-CoA:(acceptor) 2,3-oxidoreductase (decarboxylating), EC 1.3.99.7
   FAD + H+ + Glutaryl-CoA -> CO2 + Crotonyl-CoA + FADH2  (cytosol)
   Genes: DBGIOG_18215 or DBGIOG_18230

7. Butanoyl-CoA:oxygen 2-oxidoreductase, EC 1.3.3.6, 1.3.8.1, 1.3.99.-
   Crotonyl-CoA + FADH2 -> FAD + H+ + Butyryl-CoA  (cytosol)
   Genes: DBGIOG_18215 or DBGIOG_18230

8. Tetradecanoyl-CoA:(acceptor) 2,3-oxidoreductase, EC 1.3.3.6, 1.3.99.-, 1.3.99.13
   FAD + H+ + Myristoyl-CoA <-> FADH2 + (2E)-Tetradecenoyl-CoA  (cytosol)
   Genes: DBGIOG_18215 or DBGIOG_18230

9. (S)-3-Hydroxybutanoyl-CoA 3-epimerase, EC 5.1.2.3
   (S)-3-Hydroxybutyryl-CoA <-> (R)-3-Hydroxybutanoyl-CoA  (cytosol)
   Genes: DBGIOG_07800

10. Palmitoyl-CoA:oxygen 2-oxidoreductase, EC 1.3.3.6, 1.3.8.9, 1.3.99.-
   FAD + H+ + Palmitoyl-CoA <-> FADH2 + (2E)-Hexadecenoyl-CoA  (cytosol)
   Genes: DBGIOG_18215 or DBGIOG_18230

11. Hexanoyl-CoA:(acceptor) 2,3-oxidoreductase, EC 1.3.3.6, 1.3.8.1, 1.3.99.-
   FAD + H+ + Hexanoyl-CoA <-> FADH2 + (2E)-Hexenoyl-CoA  (cytosol)
   Genes: DBGIOG_18215 or DBGIOG_18230

Subsystem: Fatty Acid Degradation